AGORA2 Escherichia coli TW09098: Glyoxylate and dicarboxylate metabolism
Organism: Escherichia coli TW09098
13 reactions and 20 genes.

reaction | equation | compartment | EC | gene rule | PMID
FDH: Formate Dehydrogenase | Formate + NAD+ => CO2 + NADH | cytosol | 1.2.1.2 | ECTW09098_RS15750 or (ECTW09098_RS15760 or ECTW09098_RS15765) or ECTW09098_RS15755 or ECTW09098_RS15635 or ECTW09098_RS02755 or ECTW09098_RS02765 or ECTW09098_RS02760 or ECTW09098_RS02745 | -
GCALDDr: Glycolaldehyde dehydrogenase | glycolaldehyde + H2O + NAD+ <=> glycolate + 2 H+ + NADH | cytosol | 1.2.1.21 | ECTW09098_RS16020 | -
GLXS: Glyoxylate synthase, reversible | CoA + H+ + L-malate <=> Acetyl-CoA + glyoxylate + H2O | cytosol | 2.3.3.9 | 1005519.3.4944_44.peg | -
GLXCL: glyoxalate carboligase | 2 glyoxylate + H+ => 2-Hydroxy-3-oxopropanoate + CO2 | cytosol | 4.1.1.47 | ECTW09098_RS22220 | -
HPYRI: hydroxypyruvate isomerase | 3-hydroxypyruvate <=> 2-Hydroxy-3-oxopropanoate | cytosol | 5.3.1.22 | ECTW09098_RS22215 | -
TRSAR: tartronate semialdehyde reductase irreversible | 2-Hydroxy-3-oxopropanoate + H+ + NADH => D-glycerate + NAD+ | cytosol | - | ECTW09098_RS22210 or ECTW09098_RS06820 | -
TRSARry: tartronate semialdehyde reductase, NADP | 2-Hydroxy-3-oxopropanoate + H+ + NADPH <=> D-glycerate + NADP+ | cytosol | 1.1.1.60 | ECTW09098_RS06820 or ECTW09098_RS22210 | -
LCARS: lacaldehyde reductase (S-propane-1,2-diol forming) | H+ + (S)-lactaldehyde + NADH <=> (S)-propane-1,2-diol + NAD+ | cytosol | 1.1.1.77 | ECTW09098_RS08440 | -
PGLYCP: Phosphoglycolate Phosphatase | 2-phosphonatoglycolate(3-) + H2O => glycolate + phosphate | cytosol | 3.1.3.18 | ECTW09098_RS05695 | -
TARCGLYLi: (R,R)-tartrate carboxy-lyase (D-glycerate-forming), irreversible | H+ + L-tartrate => CO2 + D-glycerate | cytosol | - | ECTW09098_RS13965 and ECTW09098_RS13965 | -
TARTD: L(+)-tartrate dehydratase | L-tartrate => H2O + Oxaloacetate | cytosol | 4.2.1.32 | ECTW09098_RS07115 or ECTW09098_RS07120 | -
TARTRDH: tartrate dehydrogenase | NAD+ + L-tartrate <=> H+ + NADH + Oxaloglycolate | cytosol | 1.1.1.93 | ECTW09098_RS13965 and ECTW09098_RS13965 | -
TARTRDH2: meso-Tartaric acid:NAD+ oxidoreductase | NAD+ + meso-Tartrate <=> H+ + NADH + Oxaloglycolate | cytosol | 1.1.1.93 | ECTW09098_RS13965 and ECTW09098_RS13965 | -